One subsystem of AGORA2 Enterococcus faecalis TX1302, a genome-scale metabolic model of Enterococcus faecalis TX1302, version 2.01: 4 reactions and 4 genes.

- L-cysteinylglycine + Water → L-cysteine + Glycine in the cytosol. Alanyl Aminopeptidase (Cys-Gly) (EC 3.4.11.1, 3.4.11.2, 3.4.11.23, 3.4.13.-, 3.4.13.18), encoded by HMPREF9516_RS13220 or HMPREF9516_RS08905.
- ATP + L-cysteine + L-glutamate → ADP + gamma-L-Glutamyl-L-cysteine + proton + hydrogenphosphate in the cytosol. Gamma-Glutamylcysteine Synthetase (EC 6.3.2.2), encoded by HMPREF9516_RS12520.
- ATP + gamma-L-Glutamyl-L-cysteine + Glycine → ADP + Reduced glutathione + proton + hydrogenphosphate in the cytosol. Glutathione Synthetase (EC 6.3.2.3), encoded by HMPREF9516_RS12520.
- 2 Reduced glutathione + Nicotinamide adenine dinucleotide phosphate ⇌ Oxidized glutathione + proton + Nicotinamide adenine dinucleotide phosphate - reduced in the cytosol. glutathione disulfide reductase (EC 1.8.1.7), encoded by HMPREF9516_RS16955.

Genes: HMPREF9516_RS13220, HMPREF9516_RS08905, HMPREF9516_RS12520, HMPREF9516_RS16955

Subsystem: Glutathione metabolism